141 (SBRG/bigg_models): Pyruvate Metabolism
Organism: an organism or community that the file does not name
11 reactions and 27 genes.

1. Acetate kinase, EC 2.7.2.1, 2.7.2.15
   Acetate + ATP ⇌ Acetyl phosphate + ADP  (cytosol)
   Genes: ECOK1_3542 or ECOK1_2529 or ECOK1_1967

2. Phosphotransacetylase, EC 2.3.1.8
   Phosphate + Acetyl-CoA ⇌ CoA + Acetyl phosphate  (cytosol)
   Genes: ECOK1_2530 or ECOK1_2764

3. Acetyl-CoA synthetase, EC 6.2.1.1
   Acetate + ATP + CoA → AMP + Acetyl-CoA + Diphosphate  (cytosol)
   Genes: ECOK1_4574

4. Acetaldehyde dehydrogenase (acetylating), EC 1.2.1.10
   NAD+ + Acetaldehyde + CoA ⇌ Acetyl-CoA + H+ + NADH  (cytosol)
   Genes: ECOK1_1395

5. Pyruvate synthase
   2 flavodoxin semi oxidized + CoA + Pyruvate ⇌ Acetyl-CoA + H+ + CO2 + 2 Flavodoxin reduced  (cytosol)
   Genes: (ECOK1_0695 and ECOK1_1563) or (ECOK1_3282 and ECOK1_1563)

6. Alcohol dehydrogenase (ethanol), EC 1.1.1.1, 1.1.1.71
   Ethanol + NAD+ ⇌ Acetaldehyde + H+ + NADH  (cytosol)
   Genes: ECOK1_1635 or ECOK1_1395 or ECOK1_0340

7. D-lactate dehydrogenase, EC 1.1.1.28
   NAD+ + D-Lactate ⇌ Pyruvate + H+ + NADH  (cytosol)
   Genes: ECOK1_2364 or ECOK1_1567

8. Pyruvate formate lyase, EC 2.3.1.54
   Pyruvate + CoA → Acetyl-CoA + Formate  (cytosol)
   Genes: (ECOK1_0925 and ECOK1_3541) or (ECOK1_0925 and ECOK1_3541) or (ECOK1_4423 and ECOK1_4424) or ((ECOK1_0925 and ECOK1_3541) and ECOK1_2923)

9. Formate-hydrogen lyase
   Formate + H+ → CO2 + H2  (cytosol)
   Genes: ECOK1_4590 and (ECOK1_3093 and ECOK1_3094 and ECOK1_3095 and ECOK1_3096 and ECOK1_3097 and ECOK1_3098) Closed in the default model.

10. Pyruvate flavodoxin oxidoreductase, EC 1.2.7.-, 1.2.7.1
   flavodoxin-oxidized + Pyruvate + H+ + CoA → flavodoxin-reduced + Acetyl-CoA + CO2  (cytosol)
   Genes: (ECOK1_0695 and ECOK1_1563) or (ECOK1_3282 and ECOK1_1563)

11. Oxaloacetate decarboxylase, EC 1.1.1.38, 1.1.1.40, 4.1.1.3
   H+ + Oxaloacetate → CO2 + Pyruvate  (cytosol)
   Genes: ECOK1_1968